A KEGG organism pathway
Organism: Mycoplasmoides pneumoniae M129-B7 (Prokaryotes > Bacteria > Mycoplasmatota > Mycoplasmoides)
Projected from a reference pathway through KEGG orthologs, so not all of it need apply to this organism.

[Reaction sequence 1 (genes listed for only part of it)]
1) D-Ribulose 5-phosphate + Formaldehyde => D-arabino-Hex-3-ulose 6-phosphate. Reaction R05338. No gene is listed for this step.
2) D-arabino-Hex-3-ulose 6-phosphate => D-Fructose 6-phosphate. Reaction R05339. No gene is listed for this step.
3) D-Fructose 6-phosphate => D-Fructose 1,6-bisphosphate. ATP + D-Fructose 6-phosphate <=> ADP + D-Fructose 1,6-bisphosphate (R00756, EC 2.7.1.11). Catalysed by 6-phosphofructokinase 1: C985_0300.
4) D-Fructose 1,6-bisphosphate <=> D-Glyceraldehyde 3-phosphate. D-Fructose 1,6-bisphosphate <=> Glycerone phosphate + D-Glyceraldehyde 3-phosphate (R01068, EC 4.1.2.13). Catalysed by fructose-bisphosphate aldolase, class II: C985_0027.

[Further reactions]
- Glycine => L-Serine. 5,10-Methylenetetrahydrofolate + Glycine + H2O <=> Tetrahydrofolate + L-Serine (R00945, EC 2.1.2.1). Catalysed by glycine hydroxymethyltransferase: glyA (C985_0587).
- 2-Phospho-D-glycerate <=> Phosphoenolpyruvate. 2-Phospho-D-glycerate <=> Phosphoenolpyruvate + H2O (R00658, EC 4.2.1.11). Catalysed by enolase 1/2/3: C985_0611.
- Acetate <=> Acetyl phosphate. ATP + Acetate <=> ADP + Acetyl phosphate (R00315, EC 2.7.2.1). Catalysed by acetate kinase: C985_0543.
- Acetyl phosphate <=> Acetyl-CoA. Acetyl-CoA + Orthophosphate <=> CoA + Acetyl phosphate (R00230, EC 2.3.1.8). Catalysed by phosphate acetyltransferase: C985_0435.
- L-Serine => 5,10-Methylenetetrahydromethanopterin. L-Serine + 5,6,7,8-Tetrahydromethanopterin <=> 5,10-Methylenetetrahydromethanopterin + Glycine + H2O (R09099, EC 2.1.2.1). Catalysed by glycine hydroxymethyltransferase: glyA.
- 2-Phospho-D-glycerate <=> 3-Phospho-D-glycerate (R01518, EC 5.4.2.12). Catalysed by 2,3-bisphosphoglycerate-independent phosphoglycerate mutase: C985_0632.

The pathway described above: Methane metabolism - Mycoplasmoides pneumoniae M129-B7
KEGG pathway mpb00680
Class: Metabolism > Energy metabolism
